Pathway: Integrated stress response (ISR) signaling pathway - Limnohabitans sp. INBF002
KEGG pathway limi04156
Organism: Limnohabitans sp. INBF002 (Prokaryotes > Bacteria > Betaproteobacteria > Limnohabitans)
Genes are placed on KEGG's reference pathway by orthology. The organism may not use every step.
Only part of this genome's gene assignments is listed here.
Class: Cellular Processes > Cell growth and death

[Genes]
dnaK (LINBF2_15740): molecular chaperone DnaK [K04043]
groL (LINBF2_02970): chaperonin GroEL [K04077; EC 5.6.1.7]
htpG (LINBF2_02260): molecular chaperone HtpG [K04079]
